Phenylalanine, tyrosine and tryptophan biosynthesis in Thermoanaerobacter sp. X514
Subsystem of Thermoanaerobacter sp. X514 (ModelSEED/ProjectNotebooks), a genome-scale metabolic model of Thermoanaerobacter sp. X514. It holds 16 reactions and 16 genes.
The model file names no subsystems; reactions are grouped by the subsystem or pathway that their identifiers have in BiGG, VMH, KEGG or MetaCyc, so a group may be only a fragment of its pathway.

reaction | equation | compartment | EC | gene rule | PMID
Shikimate:NADP+ 5-oxidoreductase | NADP + Shikimate <-> H+ + NADPH + 3-Dehydroshikimate | cytosol | 1.1.1.25, 1.1.1.282 | peg_1466 | -
ATP:shikimate 3-phosphotransferase | Shikimate + ATP <-> ADP + 3-phosphoshikimate | cytosol | 2.7.1.71 | peg_1480 | -
Phosphoenolpyruvate:3-phosphoshikimate | 3-phosphoshikimate + Phosphoenolpyruvate <-> H+ + 5-O--1-Carboxyvinyl-3-phosphoshikimate + Phosphate | cytosol | 2.5.1.19 | peg_1392 | -
5-O-(1-Carboxyvinyl)-3-phosphoshikimate phosphate-lyase | 5-O--1-Carboxyvinyl-3-phosphoshikimate -> Chorismate + H+ + Phosphate | cytosol | 4.2.3.5 | peg_2003 | -
Chorismate pyruvate-lyase (amino-accepting) | Chorismate + NH3 -> H2O + Pyruvate + H+ + Anthranilate | cytosol | 4.1.3.27 | peg_1825 and peg_1824 | -
N-(5-Phospho-D-ribosyl)anthranilate:pyrophosphate | PRPP + Anthranilate -> N-5-phosphoribosyl-anthranilate + PPi | cytosol | 2.4.2.18 | peg_1823 | -
N-(5-Phospho-beta-D-ribosyl)anthranilate ketol-isomerase | N-5-phosphoribosyl-anthranilate <-> 1-(2-carboxyphenylamino)-1-deoxyribulose 5-phosphate | cytosol | 5.3.1.24 | peg_1821 | -
1-(2-Carboxyphenylamino)-1-deoxy-D-ribulose-5-phosphate | H+ + 1-(2-carboxyphenylamino)-1-deoxyribulose 5-phosphate -> H2O + Indoleglycerol phosphate + CO2 | cytosol | 4.1.1.48 | peg_1822 | -
(1S,2R)-1-C-(indol-3-yl)glycerol 3-phosphate | Indoleglycerol phosphate <-> Glyceraldehyde3-phosphate + indol | cytosol | 4.1.2.8, 4.2.1.20 | peg_1819 and peg_1820 | -
L-Serine hydro-lyase (adding indoleglycerol-phosphate) | L-Serine + indol <-> L-Tryptophan + H2O | cytosol | 4.2.1.122, 4.2.1.20 | peg_1819 and peg_1820 | -
Chorismate pyruvate-lyase (amino-accepting) | L-Glutamine + Chorismate -> L-Glutamate + Pyruvate + H+ + Anthranilate | cytosol | 4.1.3.27 | peg_1825 and peg_1824 | -
Chorismate pyruvatemutase | Chorismate -> Prephenate | cytosol | 5.4.99.5 | peg_1818 or peg_1390 | -
Prephenate hydro-lyase (decarboxylating) | Prephenate + H+ -> H2O + Phenylpyruvate + CO2 | cytosol | 4.2.1.51, 4.2.1.91 | peg_1389 | -
Phosphoenolpyruvate:D-erythrose-4-phosphate | D-Erythrose4-phosphate + H2O + Phosphoenolpyruvate -> H+ + DAHP + Phosphate | cytosol | 2.5.1.54, 4.1.2.15 | peg_1818 or peg_1390 | -
2-Dehydro-3-deoxy-D-arabino-heptonate 7-phosphate phosphate-lyase | DAHP -> H+ + 5-Dehydroquinate + Phosphate | cytosol | 4.2.3.4 | peg_1388 | -
3-Dehydroquinate hydro-lyase | 5-Dehydroquinate -> H2O + 3-Dehydroshikimate | cytosol | 4.2.1.10 | peg_1484 | -